Cardiolipin Biosynthesis CL(i-13:0/i-20:0/a-21:0/a-21:0) (SMP0059579, PW060518)

Organism: Homo sapiens
Category: Disease

Description:
Cardiolipin (CL) is an important component of the inner mitochondrial membrane where it constitutes about 20% of the total lipid composition. It is essential for the optimal function of numerous enzymes that are involved in mitochondrial energy metabolism. (Wikipedia) Cardiolipin biosynthesis occurs mainly in the mitochondria, but there also exists an alternative synthesis route for CDP-diacylglycerol that takes place in the endoplasmic reticulum. This second route may supplement this pathway. All membrane-localized enzymes are coloured dark green in the image. First, dihydroxyacetone phosphate (or glycerone phosphate) from glycolysis is used by the cytosolic enzyme glycerol-3-phosphate dehydrogenase [NAD(+)] to synthesize sn-glycerol 3-phosphate. Second, the mitochondrial outer membrane enzyme glycerol-3-phosphate acyltransferase esterifies an acyl-group to the sn-1 position of sn-glycerol 3-phosphate to form 1-acyl-sn-glycerol 3-phosphate (lysophosphatidic acid or LPA). Third, the enzyme 1-acyl-sn-glycerol-3-phosphate acyltransferase converts LPA into phosphatidic acid (PA or 1,2-diacyl-sn-glycerol 3-phosphate) by esterifying an acyl-group to the sn-2 position of the glycerol backbone. PA is then transferred to the inner mitochondrial membrane to continue cardiolipin synthesis. Fourth, magnesium-dependent phosphatidate cytidylyltransferase catalyzes the conversion of PA into CDP-diacylglycerol. Fifth, CDP-diacylglycerol--glycerol-3-phosphate 3-phosphatidyltransferase synthesizes phosphatidylglycerophosphate (PGP). Sixth, phosphatidylglycerophosphatase and protein-tyrosine phosphatase dephosphorylates PGP to form phosphatidylglycerol (PG). Last, cardiolipin synthase catalyzes the synthesis of cardiolipin by transferring a phosphatidyl group from a second CDP-diacylglycerol to PG. It requires a divalent metal cation cofactor. Newly synthesized cardiolipins undergo remodeling, a process carried out by the enzyme tafazzin. A mutated tafazzin gene disrupts this post-synthetic remodeling and causes Barth syndrome (BTHS), an X-linked human disease (PMID: 16973164). BTHS patients seem to lack acyl specificity and consequently, many potential cardiolipin species can exist (PMID: 16226238).

Reactions:
1. NADH + Dihydroxyacetone phosphate + Hydrogen Ion => NAD + Glycerol 3-phosphate; enzyme: Glycerol-3-phosphate dehydrogenase [NAD(+)], cytoplasmic (GPD1)
2. Isotridecanoyl-CoA + Glycerol 3-phosphate => Coenzyme A + LPA(i-13:0/0:0); enzyme: Glycerol-3-phosphate acyltransferase 1, mitochondrial (GPAM)
3. LPA(i-13:0/0:0) + Isoeicosanoyl-CoA => Coenzyme A + PA(i-13:0/i-20:0); enzyme: 1-acyl-sn-glycerol-3-phosphate acyltransferase epsilon (AGPAT5)
4. Cytidine triphosphate + PA(i-13:0/i-20:0) => CDP-DG(i-13:0/i-20:0) + Pyrophosphate; enzyme: Phosphatidate cytidylyltransferase 2 (CDS2); EC 2.7.7.41
5. CDP-DG(i-13:0/i-20:0) + Glycerol 3-phosphate => Cytidine monophosphate + PGP(i-13:0/i-20:0); enzyme: CDP-diacylglycerol--glycerol-3-phosphate 3-phosphatidyltransferase, mitochondrial (PGS1); EC 2.7.8.5
6. Water + PGP(i-13:0/i-20:0) => PG(i-13:0/i-20:0) + Phosphate; enzyme: Phosphatidylglycerophosphatase and protein-tyrosine phosphatase 1 (PTPMT1)
7. CDP-DG(a-21:0/a-21:0) + PG(i-13:0/i-20:0) => Cytidine monophosphate + CL(i-13:0/i-20:0/a-21:0/a-21:0); enzyme: Cardiolipin synthase (CRLS1)

Linked pathways:
Glycolysis via Dihydroxyacetone phosphate

Proteins:
Phosphatidate cytidylyltransferase 2 (CDS2, O95674); Cardiolipin synthase (CRLS1, Q9UJA2); CDP-diacylglycerol--glycerol-3-phosphate 3-phosphatidyltransferase, mitochondrial (PGS1, Q32NB8); Glycerol-3-phosphate acyltransferase 1, mitochondrial (GPAM, Q9HCL2); Glycerol-3-phosphate dehydrogenase [NAD(+)], cytoplasmic (GPD1, P21695); Phosphatidylglycerophosphatase and protein-tyrosine phosphatase 1 (PTPMT1, Q8WUK0); 1-acyl-sn-glycerol-3-phosphate acyltransferase epsilon (AGPAT5, Q9NUQ2)

Metabolites:
CDP-DG(a-21:0/a-21:0); CDP-DG(i-13:0/i-20:0); CL(i-13:0/i-20:0/a-21:0/a-21:0); Coenzyme A; Cytidine monophosphate; Cytidine triphosphate; Dihydroxyacetone phosphate; Glycerol 3-phosphate; Hydrogen Ion; Isoeicosanoyl-CoA; Isotridecanoyl-CoA; LPA(i-13:0/0:0); NAD; NADH; PA(i-13:0/i-20:0); PG(i-13:0/i-20:0); PGP(i-13:0/i-20:0); Phosphate; Pyrophosphate; Water

References:
PMID 16678169, PMID 21173190, PMID 22409430, PMID 18238778, PMID 16460752, PMID 24549054, PMID 7772607, PMID 14702039, PMID 17974005